AGORA2 Streptococcus agalactiae STIR CD 27, a genome-scale metabolic model of Streptococcus agalactiae STIR CD 27: subsystems with one or two reactions

- 2-Hydroxymuconate <=> 4-Oxalocrotonate in the cytosol. 4-oxalocrotonate tautomerase (EC 5.3.2.6), encoded by SAG0131_RS111000.
- 2-Carboxy-2,5-dihydro-5-oxofuran-2-acetate + H+ => 5-Oxo-4,5-dihydrofuran-2-acetate + CO2 in the cytosol. 4-carboxymuconolactone decarboxylase (EC 4.1.1.44), encoded by SAG0131_RS119975 or QOR44_RS02390.
Subsystem: Benzoate degradation

- ATP + Dimethylallyl diphosphate + H+ <=> Isopentenyladenosine-5-triphosphate + Diphosphate in the cytosol. 2-Isopentenyl-diphosphate:ATP delta2-isopentenyltransferase, encoded by SAG0131_RS110825 or WP_000690159.1.
- ADP + Dimethylallyl diphosphate + H+ <=> Isopnetenyladenosine-5-diphosphate + Diphosphate in the cytosol. 2-Isopentenyl-diphosphate:ADP delta2-isopentenyltransferase, encoded by WP_000690159.1 or SAG0131_RS110825.
Subsystem: Zeatin biosynthesis

- (Hydroxymethylphenyl)succinyl-CoA + NAD+ <=> Benzoylsuccinyl-CoA + H+ + NADH in the cytosol. (3S)-3-Hydroxyacyl-CoA:NAD+ oxidoreductase, encoded by SAG0131_RS114905.
- 4-Methylmuconolactone <=> 3-Methylmuconolactone in the cytosol. 4-Carboxymethyl-4-methylbut-2-en-1,4-olide methylmutase, encoded by WP_001182531.1.
Subsystem: Toluene degradation

- 3-hydroxypropanoyl-CoA(4-) <=> H2O + acryloyl-CoA(4-) in the cytosol. 3-Hydroxypropionyl-CoA hydro-lyase, encoded by WP_000667368.1.
Subsystem: Carbon fixation pathways in prokaryotes

- 4-nitrophenyl phosphate(2-) + H2O => H+ + phosphate + 4-Hydroxynitrobenzene, p-Nitrophenol in the cytosol. 4-Nitrophenyl phosphate phosphohydrolase (EC 3.1.3.1, 3.1.3.2, 3.1.3.41), encoded by QOR44_RS06790.
- Benzaldehyde cyanohydrin <=> Benzaldehyde + hydrogen cyanide in the cytosol. Mandelonitrile benzaldehyde-lyase, encoded by WP_000934325.1.
Subsystem: Aminobenzoate degradation

- CMP-N-acetyl-beta-neuraminate(2-) + alpha-N-acetylneuraminosyl-(2->3)-beta-D-galactosyl-(1->4)-beta-D-glucosylceramide(1-) <=> CMP + GD3 + H+ in the cytosol. CMP-N-acetylneuraminate:alpha-N-acetylneuraminyl-2,3-beta-D-galactoside alpha-2,8-N-acetylneuraminyltransferase, encoded by SAG0131_RS120455.
- alpha-N-Acetylneuraminyl-2,3-beta-D-galactosyl-R + CMP-N-acetyl-beta-neuraminate(2-) <=> alpha-N-Acetylneuraminyl-2,8-alpha-N-acetylneuraminyl-2,3-beta-D- galactosyl-R + CMP + H+ in the cytosol. CMP-N-acetylneuraminate:alpha-N-acetylneuraminyl-2,3-beta-D-galactoside alpha-2,8-N-acetylneuraminyltransferase, encoded by SAG0131_RS120455.
Subsystem: N-glycan degradation

- L-ascorbate-6-phosphate + H2O => 3-keto-L-gulonate-6-phosphate + H+ in the cytosol. L-ascorbate 6-phosphate lactonase (EC 3.1.1.-), encoded by SAG0131_RS111940.
- D-Galactarate => 5-Dehydro-4-deoxy-D-glucarate + H2O in the cytosol. galactarate dehydratase (EC 4.2.1.42), encoded by SAG0131_RS113570 or WP_000134281.1 or SAG0131_RS112800.
Subsystem: Ascorbate and aldarate metabolism

- Holocarboxylase (biotin covalent bound to Lys residue of apoC) + ATP + Bicarbonate => ADP + Carboxybiotin-carboxyl-carrier protein + H+ + phosphate in the cytosol. biotin-carboxyl-carrier-protein:carbon-dioxide ligase (ADP-forming), encoded by (unknown gene and SAG0131_RS116005 and SAG0131_RS116605 and SAG0131_RS116595) or WP_001084008.1.
- S-Adenosyl-L-methionine + Dethiobiotin + Sulfur => Biotin + 5-Deoxyadenosine + H+ + L-methionine in the cytosol. Biotin synthase (EC 2.8.1.6), encoded by 1154855.3.1280.peg.
Subsystem: Biotin metabolism

- Biuret + H2O <=> Allophanate + Ammonium in the cytosol. biuret amidohydrolase, encoded by def or WP_000594935.1 or SAG0131_RS113145 or SAG0131_RS112150.
- Biuret + H2O + H+ <=> CO2 + Ammonium + Urea in the cytosol. Biuret amidohydrolase, encoded by def or SAG0131_RS113145 or SAG0131_RS112150 or WP_000594935.1.
Subsystem: Atrazine degradation

- (3S)-Citryl-CoA <=> Acetyl-CoA + H+ + Oxaloacetate in the cytosol. (3S)-citryl-CoA oxaloacetate-lyase (acetyl-CoA-forming), encoded by WP_000134312.1 or SAG0131_RS117830.
- 2-Oxobutanoate + CO2 <=> H+ + Methyloxaloacetate in the cytosol. methyloxaloacetate carboxy-lyase (2-oxobutanoate-forming), encoded by WP_000348826.1 or SAG0131_RS113100.
Subsystem: C5-branched dibasic acid metabolism

- 25(S)-trihydroxycoprostanoyl-CoA + NAD+ <=> 3a,7a-Dihydroxy-5b-24-oxocholestanoyl-CoA + H+ + NADH in the cytosol. 3alpha,7alpha,24-trihydroxy-5beta-cholestanoyl-CoA oxidoreductase (NAD), encoded by SAG0131_RS114905.
Subsystem: Steroid metabolism

- L-Glutamyl-tRNA(Glu) + H+ + NADPH => L-Glutamate 1-semialdehyde + NADP+ + tRNA (Glu) in the cytosol. glutamyl-tRNA reductase (EC 1.2.1.70), no gene assigned.
- ATP + L-glutamate + tRNA (Glu) => AMP + L-Glutamyl-tRNA(Glu) + Diphosphate in the cytosol. Glutamyl-tRNA synthetase (EC 6.1.1.17), encoded by SAG0131_RS116790.
Subsystem: tRNA Charging

- H2O + sphingomyelin betaine => choline phosphate(1-) + N-acylsphingosine + H+ in the cytosol. Sphingomyelin Phosphodiesterase (EC 3.1.4.12), encoded by SAG0131_RS118455 or WP_000033928.1.
Subsystem: Sphingolipid metabolism

- 3a,7a-Dihydroxy-5b-24-oxocholestanoyl-CoA + CoA => chenodeoxycholoyl coenzyme a + Propanoyl-CoA in the cytosol. Propanoyl Coenzyme A C-Acyltransferase cytosolic, encoded by QOR44_RS04850.
- NAD+ + 5beta-cholestane-3alpha,7alpha,26-triol <=> H+ + NADH + 3alpha,7alpha-dihydroxy-5beta-cholestan-26-al in the cytosol. Alcohol Dehydrogenase Bile Acid Biosynthesis, encoded by QOR44_RS07990 or SAG0131_RS113950 or SAG0131_RS113945.
Subsystem: Bile acid synthesis

- H2O + Isochorismate => 2,3-Dihydro-2,3-dihydroxybenzoate + Pyruvate in the cytosol. isochorismatase (EC 3.3.2.1), encoded by WP_000128173.1 or WP_000158740.1 or SAG0131_RS114840.
Subsystem: Biosynthesis of siderophore group nonribosomal peptides

- CTP + 3-Deoxy-D-manno-2-octulosonate => CMP-3-deoxy-D-manno-octulosonate + Diphosphate in the cytosol. 3-deoxy-manno-octulosonate cytidylyltransferase (EC 2.7.7.38), encoded by SAG0131_RS112200 or WP_000664683.1.
- dTDP-4-dehydro-6-deoxy-L-mannose(2-) + H+ + NADPH <=> dTDP-L-rhamnose + NADP+ in the cytosol. dTDP-4-dehydrorhamnose reductase, reversible (EC 1.1.1.133), encoded by SAG0131_RS113610 or SAG0131_RS113610.
Subsystem: Lipopolysaccharide biosynthesis

- Protein serine <=> [Protein]-D-serine in the cytosol. [Protein]-L-serine epimerase, encoded by WP_000378349.1 or SAG0131_RS117715.
- ATP + Protein histidine => ADP + H+ + Protein N-pros-phosphohistidine in the cytosol. ATP:protein-L-histidine N(pi)-phosphotransferase, encoded by WP_000047534.1 or SAG0131_RS112550.
Subsystem: Histone phosphorylation

- cis-2-Methyl-5-isopropylhexa-2,5-dienal + H2O + NAD+ <=> cis-2-Methyl-5-isopropylhexa-2,5-dienoic acid + 2 H+ + NADH in the cytosol. cis-2-Methyl-5-isopropylhexa-2,5-dienal dehydrogenase, encoded by SAG0131_RS111115 or WP_000542450.1.
- H2O + NAD+ + trans-2-Methyl-5-isopropylhexa-2,5-dienal <=> 2 H+ + NADH + trans-2-Methyl-5-isopropylhexa-2,5-dienoic acid in the cytosol. trans-2-Methyl-5-isopropylhexa-2,5-dienal dehydrogenase, encoded by WP_000542450.1 or SAG0131_RS111115.
Subsystem: Limonene and pinene degradation

- H2O + N-Methyl-2-oxoglutaramate <=> 2-Oxoglutarate + methylammonium in the cytosol. N-Methyl-2-oxoglutaramate methylamidohydrolase, encoded by WP_000231328.1 or WP_000824616.1 or WP_000392202.1.
Subsystem: Primary amine metabolism

- ITP(3-) + Oxaloacetate => CO2 + IDP(3-) + Phosphoenolpyruvate in the cytosol. ITP oxaloacetate carboxy lyase adding ITP phosphoenolpyruvate forming, irreversible, encoded by SAG0131_RS111065 or WP_000595814.1.
Subsystem: Citric acid cycle

- H+ + Oxaloacetate => CO2 + Pyruvate in the cytosol. Oxaloacetate Decarboxylase (EC 1.1.1.38, 1.1.1.40, 4.1.1.-, 4.1.1.3), encoded by WP_000348826.1 or SAG0131_RS113100.
- ATP + D-glycerate => 3-Phospho-D-glycerate + ADP + H+ in the cytosol. ATP:(R)-Glycerate 3-Phosphotransferase Ec:2.7.1.31, encoded by WP_000869908.1 or SAG0131_RS115840 or SAG0131_RS0110525.
Subsystem: Unassigned

- (Z)-Phenylacetaldehyde oxime <=> Benzyl cyanide + H2O in the cytosol. (Z)-phenylacetaldehyde-oxime hydro-lyase, encoded by SAG0131_RS114960 or WP_000369171.1 or WP_000625941.1.
Subsystem: Cyanoamino acid metabolism

- H2O + Diphosphate => H+ + 2 phosphate in the cytosol. Inorganic Diphosphatase (EC 3.6.1.1), encoded by SAG0131_RS113470 or QOR44_RS06870.
Subsystem: Oxidative phosphorylation

- ATP + Lipoate <=> lipoyl-AMP(1-) + Diphosphate in the cytosol. RE1944 (EC 2.3.1.65), encoded by SAG0131_RS116250 or SAG0131_RS111100.
Subsystem: Lipoate metabolism

- H2O + Se-Adenosylselenohomocysteine => Adenosine + Selenohomocysteine in the cytosol. Se-Adenosylselenohomocysteine Hydrolase (EC 3.3.1.1), encoded by WP_000128173.1 or WP_000158740.1 or SAG0131_RS114840.
- ATP + H+ + selenate => Adenylylselenate + Diphosphate in the cytosol. Selenate Adenylyltransferase (EC 2.7.7.4), encoded by WP_000802346.1.
Subsystem: Selenoamino acid metabolism

- 2 H+ + 2 superoxide => Hydrogen peroxide + O2 in the cytosol. Superoxide Dismutase (EC 1.15.1.1), encoded by SAG0131_RS115815.
- Hydrogen peroxide + Reduced thioredoxin => 2 H2O + Oxidized thioredoxin in the cytosol. hydrogen peroxide reductase (thioredoxin) (EC 1.11.1.7), encoded by SAG0131_RS115090.
Subsystem: ROS detoxification

- H2O + Hypotaurine + NAD+ <=> H+ + NADH + Taurine in the cytosol. Hypotaurine:NAD+ Oxidoreductase, encoded by WP_000043879.1.
- L-arginine + Taurine <=> Ornithine + Taurocyamine in the cytosol. L-arginine:taurine amidinotransferase, encoded by SAG0131_RS111620 or fsa or SAG0131_RS115170 or SAG0131_RS111985.
Subsystem: Taurine and hypotaurine metabolism

- ATP + Dephospho-CoA + H+ <=> Adenine + 2-(5-triphosphoribosyl)-3-dephospho-CoA in the cytosol. triphosphoribosyl-dephospho-CoA synthase, encoded by upp or QOR44_RS02145 or SAG0131_RS113305 or SAG0131_RS117785.
- H2O + Peptide-L-methionine + Oxidized thioredoxin <=> Peptide-L-methionine (R)-S-oxide + Reduced thioredoxin in the cytosol. Peptide-methionine thioredoxin-disulfide S-oxidoreductase, encoded by SAG0131_RS114305.
Subsystem: Others

- N-[(R)-pantothenoyl]-L-cysteinate + ATP <=> N-((R)-4-Phosphopantothenoyl)-L-cysteine + ADP + H+ in the cytosol. ATP:Pantothenate 4-Phosphotransferase (EC 2.7.1.33), encoded by SAG0131_RS114215.
Subsystem: CoA catabolism